De Novo Triacylglycerol Biosynthesis TG(22:0/20:3(5Z,8Z,11Z)/14:1(9Z)) (PW154975)

Organism: Bos taurus
Category: Metabolic
Propagated by homology from PW020619

Summary:
A triglyceride (TG, triacylglycerol, TAG, or triacylglyceride) is an ester derived from glycerol and three fatty acids. Triglycerides are the main constituents of body fat in humans and other animals, as well as vegetable fat. They are also present in the blood to enable the bidirectional transference of adipose fat and blood glucose from the liver, and are a major component of human skin oils. (Wikipedia) De novo biosynthesis of triglycerides is also known as the phosphatidic acid pathway, and it is mainly associated with the liver and adipose tissue. All membrane-localized enzymes are coloured dark green in the image. First, dihydroxyacetone phosphate (or glycerone phosphate) from glycolysis is used by the cytosolic enzyme glycerol-3-phosphate dehydrogenase [NAD(+)] to synthesize sn-glycerol 3-phosphate. Second, the mitochondrial outer membrane enzyme glycerol-3-phosphate acyltransferase esterifies an acyl-group to the sn-1 position of sn-glycerol 3-phosphate to form 1-acyl-sn-glycerol 3-phosphate (lysophosphatidic acid or LPA). The next three steps are localized to the endoplasmic reticulum membrane. The enzyme 1-acyl-sn-glycerol-3-phosphate acyltransferase converts LPA into phosphatidic acid (1,2-diacyl-sn-glycerol 3-phosphate) by esterifying an acyl-group to the sn-2 position of the glycerol backbone. Next, magnesium-dependent phosphatidate phosphatase catalyzes the conversion of phosphatidic acid into diacylglycerol. Last, the enzyme diacylglycerol O-acyltransferase synthesizes triacylglycerol from diacylglycerol and a fatty acyl-CoA.

Proteins:
Glycerol-3-phosphate dehydrogenase [NAD(+)], cytoplasmic (GPD1, Q5EA88)

Metabolites:
Coenzyme A; DG(22:0/20:3(5Z,8Z,11Z)/0:0); Dihydroxyacetone phosphate; Docosanoyl-CoA; Glycerol 3-phosphate; Hydrogen Ion; LysoPA(22:0/0:0); Meadoyl-CoA; Myristoleoyl-CoA; NAD; NADH; PA(22:0/20:3(5Z,8Z,11Z)); Phosphate; TG(22:0/20:3(5Z,8Z,11Z)/14:1(9Z)); Water

Reactions among these elements:
1. Dihydroxyacetone phosphate + NADH => Glycerol 3-phosphate + NAD; catalyst: Glycerol-3-phosphate dehydrogenase [NAD(+)], cytoplasmic (GPD1)
2. Docosanoyl-CoA + Glycerol 3-phosphate => Coenzyme A + LysoPA(22:0/0:0); catalyst: Glycerol-3-phosphate acyltransferase (GNPAT)
3. LysoPA(22:0/0:0) + Meadoyl-CoA => Coenzyme A + PA(22:0/20:3(5Z,8Z,11Z)); catalyst: 1-Acyl-sn-glycerol-3-phosphate acyltransferase
4. PA(22:0/20:3(5Z,8Z,11Z)) + Water => DG(22:0/20:3(5Z,8Z,11Z)/0:0) + Phosphate; catalyst: Phosphatidate phosphatase
5. DG(22:0/20:3(5Z,8Z,11Z)/0:0) + Myristoleoyl-CoA => TG(22:0/20:3(5Z,8Z,11Z)/14:1(9Z)) + Coenzyme A; catalyst: Diacylglycerol O-acyltransferase